Amino sugar and nucleotide sugar metabolism in Phocaeicola vulgatus
Subsystem of 821.4651 (emmamglass/PATHGENN), a genome-scale metabolic model of Phocaeicola vulgatus. It holds 22 reactions and 46 genes.
The model file names no subsystems; reactions are grouped by the subsystem or pathway that their identifiers have in BiGG, VMH, KEGG or MetaCyc, so a group may be only a fragment of its pathway.
Identifiers like bsa:Bacsa_0848 are KEGG genes, often of other species, which seem to stand in for this genome's matching genes.

1. Atp:D-Glucosamine 6-Phosphotransferase, EC 2.7.1.1, 2.7.1.8
   GLUM + ATP <=> D-Glucosamine phosphate + ADP + H+  (cytosol)
   Genes: bsa:Bacsa_0848

2. N-Acetyl-D-glucosamine-6-phosphate amidohydrolase, EC 3.5.1.25
   H2O + N-Acetyl-D-glucosamine 6-phosphate <=> Acetate + D-Glucosamine phosphate  (cytosol)
   Genes: bvu:BVU_4133 or bvu:BVU_0057

3. D-Glucosamine-6-Phosphate Aminohydrolase (Ketol Isomerizing), EC 3.5.99.6
   H2O + D-Glucosamine phosphate <=> NH3 + 6-O-phosphonato-beta-D-fructofuranose  (cytosol)
   Genes: bvu:BVU_4120 or bvu:BVU_4121

4. Udp-4-Amino-4,6-Dideoxy-N-Acetyl-Beta-L-Altrosamine:2-Oxoglutarate Aminotransferase, EC 2.6.1.92
   UDP-2-acetamido-4-amino-2,4,6-trideoxy-beta-L-altrose + 2-Oxoglutarate <=> UDP-2-acetamido-2,6-dideoxy-beta-L-arabino-4-hexulose + L-Glutamate  (cytosol)
   Genes: mcub:MCBB_1288

5. Ctp:N-Glycoloylneuraminate Cytidylyltransferase, EC 2.7.7.43
   NeuNGc + CTP => CMP-NeuNGc + PPi + H+  (cytosol)
   Genes: ahs:AHALO_2549 or bsa:Bacsa_3467

6. N-Acetylmuramate 6-Phosphate Hydro-Lyase (N-Acetyl-D-Glucosamine 6-Phosphate Forming), EC 4.2.1.126
   2-acetamido-3-O-[(1R)-1-carboxylatoethyl]-2-deoxy-6-O-phosphonato-beta-D-glucopyranose + H2O <=> D-Lactate + N-Acetyl-D-glucosamine 6-phosphate  (cytosol)
   Genes: bvu:BVU_2586

7. chitobiose N-acetylglucosaminohydrolase, EC 3.2.1.52
   Chitobiose + H2O <=> 2 N-Acetyl-beta-D-glucosamine  (cytosol)
   Genes: ecog:FIV45_17100 or aaxa:NCTC10138_00181 or bvu:BVU_4138 or fgg:FSB75_00750 or bvu:BVU_1196 or bvu:BVU_2209 or bvu:BVU_4136 or gdj:Gdia_1396 or bvu:BVU_0392 or abra:BN85314460 or sor:SOR_1642 or ark:D6B99_12610 or pth:PTH_2281 or bvs:BARVI_09665 or bdo:EL88_22060 or bvu:BVU_3245 or bvu:BVU_0085

8. N-acetyl-D-glucosamine 2-epimerase, EC 5.1.3.8
   N-Acetyl-beta-D-glucosamine <=> N-Acetyl-D-mannosamine  (cytosol)
   Genes: bvu:BVU_4118

9. N-Acetylneuraminate pyruvate-lyase (N-acetyl-D-mannosamine-forming), EC 4.1.3.3
   5-acetamido-3,5-dideoxy-D-glycero-beta-D-galacto-non-2-ulopyranosonate <=> Pyruvate + N-Acetyl-D-mannosamine  (cytosol)
   Genes: bvu:BVU_4117

10. phosphoenolpyruvate:N-acetyl-D-mannosamine C-(1-carboxyvinyl)transferase (phosphate-hydrolysing, 2-carboxy-2-oxoethyl-forming), EC 2.5.1.56
   H2O + Phosphoenolpyruvate + N-Acetyl-D-mannosamine => Phosphate + 5-acetamido-3,5-dideoxy-D-glycero-beta-D-galacto-non-2-ulopyranosonate  (cytosol)
   Genes: srq:SR187_6425

11. CTP:N-acetylneuraminate cytidylyltransferase, EC 2.7.7.43
   5-acetamido-3,5-dideoxy-D-glycero-beta-D-galacto-non-2-ulopyranosonate + CTP => CMP-N-acetylneuraminate + PPi + H+  (cytosol)
   Genes: ahs:AHALO_2549 or bsa:Bacsa_3467

12. UDP-N-acetylmuramate:NADP+ oxidoreductase, EC 1.1.1.158, 1.3.1.98
   UDP-MurNAc + NADP <=> UDP-N-acetylglucosamine enolpyruvate + NADPH + H+  (cytosol)
   Genes: bvu:BVU_2239

13. UDP-N-acetylmuramate:NADP+ oxidoreductase, EC 1.1.1.158, 1.3.1.98
   UDP-MurNAc + NAD <=> NADH + H+ + UDP-N-acetylglucosamine enolpyruvate  (cytosol)
   Genes: bvu:BVU_2239

14. Phosphoenolpyruvate:Udp-N-Acetyl-D-Glucosamine 1-Carboxyvinyl-Transferase, EC 2.5.1.7
   UDP-N-acetylglucosamine + Phosphoenolpyruvate => UDP-N-acetylglucosamine enolpyruvate + Phosphate  (cytosol)
   Genes: brz:CFK38_10040 or bvu:BVU_1648 or psim:KR76_13505 or nbe:Back2_03000

15. Udp-4-Deoxy-4-Formamido-L-Arabinose:Undecaprenyl-Phosphate 4-Deoxy-4-Formamido-L-Arabinosyltransferase, EC 2.4.2.-, 2.7.8.30
   UDP-L-Ara4FN + H+ + Undecaprenylphosphate <=> Undecaprenyl phosphate alpha-L-Ara4FN + UDP  (cytosol)
   Genes: dbr:Deba_2097 or acii:C4901_01075

16. CTP:pseudaminate cytidylyltransferase, EC 2.7.7.81
   5,7-Bis(acetylamino)-3,5,7,9-tetradeoxy-L-glycero-alpha-L-manno-2-nonulopyranosonic acid + CTP => CMP-5,7-diacetamido-3,5,7,9-tetradeoxy-L-glycero-alpha-L-manno-non-2-ulopyranosonate + PPi + H+  (cytosol)
   Genes: ant:Arnit_2951

17. Udp-N-Acetylglucosamine Hydro-Lyase (Inverting; Udp-2-Acetamido-2,6-Dideoxy-Beta-L-Arabino-Hexos-4-Ulose-Forming), EC 4.2.1.115
   UDP-N-acetylglucosamine => UDP-2-acetamido-2,6-dideoxy-beta-L-arabino-4-hexulose + H2O  (cytosol)
   Genes: bvu:BVU_1481 or nin:NADRNF5_2153 or dal:Dalk_0626

18. Phosphoenolpyruvate:N-Acetyl-D-Mannosamine-6-Phosphate C-(1-Carboxyvinyl)Transferase (Phosphate-Hydrolysing, 2-Carboxy-2-Oxoethyl-Forming), EC 2.5.1.56, 2.5.1.57
   N-Acetylmannosamine 6-phosphate + H2O + Phosphoenolpyruvate => Phosphate + N-Acetylneuraminate 9-phosphate  (cytosol)
   Genes: bsa:Bacsa_3466 or srq:SR187_6425

19. N-Acetylneuraminate 9-phosphate phosphohydrolase, EC 3.1.3.29
   N-Acetylneuraminate 9-phosphate + H2O => Phosphate + 5-acetamido-3,5-dideoxy-D-glycero-beta-D-galacto-non-2-ulopyranosonate  (cytosol)
   Genes: vhr:AL538_09890

20. UDP-N-acetyl-D-glucosamine 2-epimerase, EC 5.1.3.14
   UDP-N-acetylglucosamine <=> UDP-N-acetyl-D-mannosamine  (cytosol)
   Genes: bvu:BVU_3351 or saz:Sama_2332

21. CDPglucose 4,6-hydro-lyase, EC 4.2.1.45
   CDP-glucose => CDP-4-dehydro-6-deoxy-D-glucose + H2O  (cytosol)
   Genes: bdo:EL88_15100

22. rxn02974, EC 1.-.-.-, 1.1.1.342
   CDP-4-dehydro-3,6-dideoxy-D-glucose + NADPH + H+ <=> CDPparatose + NADP  (cytosol)
   Genes: bdo:EL88_15090

Genes: bsa:Bacsa_0848, mcub:MCBB_1288, ahs:AHALO_2549, bsa:Bacsa_3467, bvu:BVU_2586, ecog:FIV45_17100, aaxa:NCTC10138_00181, bvu:BVU_4138, fgg:FSB75_00750, bvu:BVU_1196, bvu:BVU_2209, bvu:BVU_4136, gdj:Gdia_1396, bvu:BVU_0392, abra:BN85314460, sor:SOR_1642, ark:D6B99_12610, pth:PTH_2281, bvs:BARVI_09665, bdo:EL88_22060, bvu:BVU_3245, bvu:BVU_0085, bvu:BVU_4133, bvu:BVU_0057, bvu:BVU_2239, brz:CFK38_10040, bvu:BVU_1648, psim:KR76_13505, nbe:Back2_03000, dbr:Deba_2097, acii:C4901_01075, ant:Arnit_2951, bvu:BVU_1481, nin:NADRNF5_2153, dal:Dalk_0626, bvu:BVU_4120, bvu:BVU_4121, bvu:BVU_4118, vhr:AL538_09890, bsa:Bacsa_3466, srq:SR187_6425, bvu:BVU_3351, saz:Sama_2332, bdo:EL88_15100, bvu:BVU_4117, bdo:EL88_15090